Aminobenzoate degradation in Parabacteroides merdae CL03T12C32
Subsystem of 999420.3 (emmamglass/ProbioticsAndWomensHealth), a genome-scale metabolic model of Parabacteroides merdae CL03T12C32. It holds 3 reactions and 4 genes.
The model file names no subsystems; reactions are grouped by the subsystem or pathway that their identifiers have in BiGG, VMH, KEGG or MetaCyc, so a group may be only a fragment of its pathway.
The model names genes by KEGG entries, such as pstg:E8M01_18255. These are probably homologs, not this organism's own genes.

1. vanillin:NAD oxidoreductase, EC 1.2.1.67
   Vanillin + H2O + NAD <=> Vanillate + NADH + 2 H+  (cytosol)
   Genes: pstg:E8M01_18255 or phr:C6569_00880

2. Acylamide aminohydrolase, EC 3.5.1.4
   Benzamide + H2O => Benzoate + NH3  (cytosol)
   Genes: lagg:B0E33_10030

3. Benzoyl phosphate phosphohydrolase, EC 3.6.1.7
   Benzoyl phosphate + H2O => Phosphate + H+ + Benzoate  (cytosol)
   Genes: jda:BW727_100611

Genes: pstg:E8M01_18255, phr:C6569_00880, lagg:B0E33_10030, jda:BW727_100611